Transport, ABC system in an organism or community that the file does not name
Subsystem of SRR9222331.asm1 (Gibbons-Lab/2021_microbiome_course_data), a genome-scale metabolic model of an organism or community that the file does not name. It holds 19 reactions and 10 genes.
The model file names no subsystems; reactions are grouped by the subsystem or pathway that their identifiers have in BiGG, VMH, KEGG or MetaCyc, so a group may be only a fragment of its pathway.

reaction | equation | compartment | EC | gene rule | PMID
4ABUTabcpp: GABA transport via ABC system  periplasm | 4-Aminobutanoate [periplasm] + ATP [cytosol] + H2O [cytosol] => 4-Aminobutanoate [cytosol] + ADP [cytosol] + H+ [cytosol] + Phosphate [cytosol] | several | - | k79_106_7 and k79_121_98 | -
ALAGLUabcpp: L Alaninylglutamate  LalaLglu  transport via ABC system  periplasm | L-alanine-L-glutamate [periplasm] + ATP [cytosol] + H2O [cytosol] => L-alanine-L-glutamate [cytosol] + ADP [cytosol] + H+ [cytosol] + Phosphate [cytosol] | several | - | (k79_74_17 and k79_74_18 and k79_74_19 and k79_74_20) or (k79_119_10 and k79_74_17 and k79_74_18 and k79_74_19 and k79_74_20) or (k79_14_12 and k79_74_17 and k79_74_18 and k79_74_19 and k79_74_20) | -
ALAHISabcpp: L Alaninylhistidine  Ala His  transport via ABC system  periplasm | L alaninylhistidine [periplasm] + ATP [cytosol] + H2O [cytosol] => ADP [cytosol] + L alaninylhistidine [cytosol] + H+ [cytosol] + Phosphate [cytosol] | several | - | (k79_74_17 and k79_74_18 and k79_74_19 and k79_74_20) or (k79_119_10 and k79_74_17 and k79_74_18 and k79_74_19 and k79_74_20) or (k79_14_12 and k79_74_17 and k79_74_18 and k79_74_19 and k79_74_20) | -
ALALEUabcpp: L Alaninylleucine  Ala Leu  transport via ABC system  periplasm | L alaninylleucine [periplasm] + ATP [cytosol] + H2O [cytosol] => ADP [cytosol] + L alaninylleucine [cytosol] + H+ [cytosol] + Phosphate [cytosol] | several | - | (k79_74_17 and k79_74_18 and k79_74_19 and k79_74_20) or (k79_119_10 and k79_74_17 and k79_74_18 and k79_74_19 and k79_74_20) or (k79_14_12 and k79_74_17 and k79_74_18 and k79_74_19 and k79_74_20) | -
ALATHRabcpp: L Alaninylthreonine  Ala thr  transport via ABC system  periplasm | L alaninylthreonine [periplasm] + ATP [cytosol] + H2O [cytosol] => ADP [cytosol] + L alaninylthreonine [cytosol] + H+ [cytosol] + Phosphate [cytosol] | several | - | (k79_74_17 and k79_74_18 and k79_74_19 and k79_74_20) or (k79_119_10 and k79_74_17 and k79_74_18 and k79_74_19 and k79_74_20) or (k79_14_12 and k79_74_17 and k79_74_18 and k79_74_19 and k79_74_20) | -
ALATRPabcpp: L Alaninyltryptophan  Ala Trp  transport via ABC system  periplasm | L alaninyltryptophan [periplasm] + ATP [cytosol] + H2O [cytosol] => ADP [cytosol] + L alaninyltryptophan [cytosol] + H+ [cytosol] + Phosphate [cytosol] | several | - | (k79_74_17 and k79_74_18 and k79_74_19 and k79_74_20) or (k79_119_10 and k79_74_17 and k79_74_18 and k79_74_19 and k79_74_20) or (k79_14_12 and k79_74_17 and k79_74_18 and k79_74_19 and k79_74_20) | -
CARNabcpp: Carnosine transport via ABC system  periplasm | ATP [cytosol] + L-Carnosine [periplasm] + H2O [cytosol] => ADP [cytosol] + L-Carnosine [cytosol] + H+ [cytosol] + Phosphate [cytosol] | several | - | (k79_74_17 and k79_74_18 and k79_74_19 and k79_74_20) or (k79_119_10 and k79_74_17 and k79_74_18 and k79_74_19 and k79_74_20) or (k79_14_12 and k79_74_17 and k79_74_18 and k79_74_19 and k79_74_20) | -
GLYGLNabcpp: L Glycinylglutamine  Gly Gln  transport via ABC system  periplasm | ATP [cytosol] + L glycinylglutamine [periplasm] + H2O [cytosol] => ADP [cytosol] + L glycinylglutamine [cytosol] + H+ [cytosol] + Phosphate [cytosol] | several | - | (k79_74_17 and k79_74_18 and k79_74_19 and k79_74_20) or (k79_119_10 and k79_74_17 and k79_74_18 and k79_74_19 and k79_74_20) or (k79_14_12 and k79_74_17 and k79_74_18 and k79_74_19 and k79_74_20) | -
GLYGLUabcpp: L Glycinylglutamate  Gly Glu  transport via ABC system  periplasm | ATP [cytosol] + L glycinylglutamate [periplasm] + H2O [cytosol] => ADP [cytosol] + L glycinylglutamate [cytosol] + H+ [cytosol] + Phosphate [cytosol] | several | - | (k79_74_17 and k79_74_18 and k79_74_19 and k79_74_20) or (k79_119_10 and k79_74_17 and k79_74_18 and k79_74_19 and k79_74_20) or (k79_14_12 and k79_74_17 and k79_74_18 and k79_74_19 and k79_74_20) | -
GLYGLYabcpp: L Glycinilglycine  Gly Gly  transport via ABC system  periplasm | ATP [cytosol] + Glycylglycine [periplasm] + H2O [cytosol] => ADP [cytosol] + Glycylglycine [cytosol] + H+ [cytosol] + Phosphate [cytosol] | several | - | (k79_74_17 and k79_74_18 and k79_74_19 and k79_74_20) or (k79_119_10 and k79_74_17 and k79_74_18 and k79_74_19 and k79_74_20) or (k79_14_12 and k79_74_17 and k79_74_18 and k79_74_19 and k79_74_20) | -
GLYMETabcpp: L Glycinylmethionine  Gly Met  transport via ABC system  periplasm | ATP [cytosol] + L Glycinylmethionine [periplasm] + H2O [cytosol] => ADP [cytosol] + L Glycinylmethionine [cytosol] + H+ [cytosol] + Phosphate [cytosol] | several | - | (k79_74_17 and k79_74_18 and k79_74_19 and k79_74_20) or (k79_119_10 and k79_74_17 and k79_74_18 and k79_74_19 and k79_74_20) or (k79_14_12 and k79_74_17 and k79_74_18 and k79_74_19 and k79_74_20) | -
GLYPHEabcpp: L Glycinilphenylalanin  Gly Phe  transport via ABC system  periplasm | ATP [cytosol] + Glycylphenylalanine [periplasm] + H2O [cytosol] => ADP [cytosol] + Glycylphenylalanine [cytosol] + H+ [cytosol] + Phosphate [cytosol] | several | - | (k79_74_17 and k79_74_18 and k79_74_19 and k79_74_20) or (k79_119_10 and k79_74_17 and k79_74_18 and k79_74_19 and k79_74_20) or (k79_14_12 and k79_74_17 and k79_74_18 and k79_74_19 and k79_74_20) | -
GLYSERabcpp: L Glycinylserine  Gly Ser  transport via ABC system  periplasm | ATP [cytosol] + L glycinylserine [periplasm] + H2O [cytosol] => ADP [cytosol] + L glycinylserine [cytosol] + H+ [cytosol] + Phosphate [cytosol] | several | - | (k79_74_17 and k79_74_18 and k79_74_19 and k79_74_20) or (k79_119_10 and k79_74_17 and k79_74_18 and k79_74_19 and k79_74_20) or (k79_14_12 and k79_74_17 and k79_74_18 and k79_74_19 and k79_74_20) | -
HISGLYabcpp: L Histidinylglycine  His Gly  transport via ABC system  periplasm | ATP [cytosol] + H2O [cytosol] + L histidinylglycine [periplasm] => ADP [cytosol] + H+ [cytosol] + L histidinylglycine [cytosol] + Phosphate [cytosol] | several | - | (k79_74_17 and k79_74_18 and k79_74_19 and k79_74_20) or (k79_119_10 and k79_74_17 and k79_74_18 and k79_74_19 and k79_74_20) or (k79_14_12 and k79_74_17 and k79_74_18 and k79_74_19 and k79_74_20) | -
HISHISabcpp: L Histidinylhistidine  His His  transport via ABC system  periplasm | ATP [cytosol] + H2O [cytosol] + L histidinylhistidine [periplasm] => ADP [cytosol] + H+ [cytosol] + L histidinylhistidine [cytosol] + Phosphate [cytosol] | several | - | (k79_74_17 and k79_74_18 and k79_74_19 and k79_74_20) or (k79_119_10 and k79_74_17 and k79_74_18 and k79_74_19 and k79_74_20) or (k79_14_12 and k79_74_17 and k79_74_18 and k79_74_19 and k79_74_20) | -
LEULEUabcpp: L leucylleucine  leuleu  transport via ABC system  periplasm | ATP [cytosol] + H2O [cytosol] + Leucylleucine [periplasm] => ADP [cytosol] + H+ [cytosol] + Leucylleucine [cytosol] + Phosphate [cytosol] | several | - | (k79_74_17 and k79_74_18 and k79_74_19 and k79_74_20) or (k79_119_10 and k79_74_17 and k79_74_18 and k79_74_19 and k79_74_20) or (k79_14_12 and k79_74_17 and k79_74_18 and k79_74_19 and k79_74_20) | -
PACALtabcpp: Phenylacetaldehyde transport via ABC system  periplasm | ATP [cytosol] + H2O [cytosol] + Phenylacetaldehyde [periplasm] => ADP [cytosol] + H+ [cytosol] + Phenylacetaldehyde [cytosol] + Phosphate [cytosol] | several | - | k79_44_2 | -
PEAtabcpp: Phenyl ethylamine transport via ABC system  periplasm | ATP [cytosol] + H2O [cytosol] + Phenethylamine [periplasm] => ADP [cytosol] + H+ [cytosol] + Phenethylamine [cytosol] + Phosphate [cytosol] | several | - | k79_44_2 | -
UREAabcpp: Urea transport via ABC system (periplasm) | ATP [cytosol] + H2O [cytosol] + Urea [periplasm] => ADP [cytosol] + H+ [cytosol] + Phosphate [cytosol] + Urea [cytosol] | several | - | k79_27_16 | -